# Triacylglycerol Degradation TG(16:0/18:1(9Z)/20:1(13Z)) (SMP0012501, PW013364)

Organism: Arabidopsis thaliana
Category: Metabolite Pathway / Metabolic

## Description
In higher plants, the primary seed storage reserve is triacylglycerol rather than carbohydrates. Thus, triacylglycerol degradation is an important pathway from which plants obtain energy for growth. First, triacylglycerol lipase, an enzyme localized to the oil body (storage vacuole) membrane, catalyzes the conversion of a triglyceride into a 1,2-diglyceride. Second, the predicted enzyme diglyceride lipase (coloured orange in the image) is theorized to catalyze the conversion of a 1,2-diglyceride iinto a 2-acylglycerol. Third, a 2-acylglycerol is spontaneously converted into a 1-monoglyceride. Fourth, acylhydrolase catalyzes the conversion of a 1-monoglyceride into glycerol. Fifth, glycerol kinase catalyzes the conversion of glycerol into glycerol 3-phosphate. Sixth, glycerol-3-phosphate dehydrogenase (coloured dark green in the image), localized to the mitochondrial inner membrane, catalyzes the conversion of glycerol 3-phosphate into glycerone phosphate.

## Steps
1. TG(16:0/18:1(9Z)/20:1(13Z)) + Water => DG(16:0/18:1(9Z)/0:0) + Hydrogen Ion + Paullinic acid; catalysed by triacylglycerol lipase (SDP1); EC 3.1.1.3
2. Water + DG(16:0/18:1(9Z)/0:0) => Palmitic acid + MG(0:0/18:1(9Z)/0:0) + Hydrogen Ion; catalysed by diglyceride lipase (?); EC 3.1.1.34/3.1.1.79
3. MG(0:0/18:1(9Z)/0:0) => MG(18:1(9Z)/0:0/0:0); spontaneous
4. Water + MG(18:1(9Z)/0:0/0:0) => Glycerol + Oleic acid + Hydrogen Ion; catalysed by acylhydrolase (DSEL); EC 3.1.1.23
5. Glycerol + Adenosine triphosphate <=> Adenosine diphosphate + Hydrogen Ion + Glycerol 3-phosphate; catalysed by glycerol kinase (NHO1); EC 2.7.1.30
6. Transport: Glycerol 3-phosphate [Cytosol] => Glycerol 3-phosphate [Mitochondrial Inner Membrane]; transporter: glycerol 3-phosphate transporter (?)
7. Glycerol 3-phosphate + an electron-transfer quinone => Glycerone phosphate + electron-transfer quinol; catalysed by glycerol-3-phosphate dehydrogenase (SDP6); EC 1.1.5.3

## Linked pathways
diacylglycerol and triacylglycerol biosynthesis via TG(16:0/18:1(9Z)/20:1(13Z))

## Proteins
glycerol kinase (NHO1, Q9M8L4); acylhydrolase (DSEL, O49523); glycerol 3-phosphate transporter (?, Z0Z000); glycerol-3-phosphate dehydrogenase (SDP6, Q9SS48); diglyceride lipase (?, Z0Z000); triacylglycerol lipase (SDP1, Q9LZA6)

## Metabolites
Adenosine diphosphate; Adenosine triphosphate; DG(16:0/18:1(9Z)/0:0); Glycerol; Glycerol 3-phosphate; Glycerone phosphate; Hydrogen Ion; MG(0:0/18:1(9Z)/0:0); MG(18:1(9Z)/0:0/0:0); Oleic acid; Palmitic acid; Paullinic acid; TG(16:0/18:1(9Z)/20:1(13Z)); Water; an electron-transfer quinone; electron-transfer quinol

## References
PMID 22303259, PMID 21477884, PMID 14756771, PMID 12586344, PMID 11130712, PMID 27862469, PMID 11130713